# Cardiolipin Biosynthesis CL(a-15:0/18:0/i-19:0/21:0) (SMP0239838)

Organism: Homo sapiens
Category: Metabolite Pathway / Metabolic

## Summary
Cardiolipin (CL) is an important component of the inner mitochondrial membrane where it constitutes about 20% of the total lipid composition. It is essential for the optimal function of numerous enzymes that are involved in mitochondrial energy metabolism (Wikipedia). Cardiolipin biosynthesis occurs mainly in the mitochondria, but there also exists an alternative synthesis route for CDP-diacylglycerol that takes place in the endoplasmic reticulum. This second route may supplement this pathway. All membrane-localized enzymes are coloured dark green in the image. First, dihydroxyacetone phosphate (or glycerone phosphate) from glycolysis is used by the cytosolic enzyme glycerol-3-phosphate dehydrogenase [NAD(+)] to synthesize sn-glycerol 3-phosphate. Second, the mitochondrial outer membrane enzyme glycerol-3-phosphate acyltransferase esterifies an acyl-group to the sn-1 position of sn-glycerol 3-phosphate to form 1-acyl-sn-glycerol 3-phosphate (lysophosphatidic acid or LPA). Third, the enzyme 1-acyl-sn-glycerol-3-phosphate acyltransferase converts LPA into phosphatidic acid (PA or 1,2-diacyl-sn-glycerol 3-phosphate) by esterifying an acyl-group to the sn-2 position of the glycerol backbone. PA is then transferred to the inner mitochondrial membrane to continue cardiolipin synthesis. Fourth, magnesium-dependent phosphatidate cytidylyltransferase catalyzes the conversion of PA into CDP-diacylglycerol. Fifth, CDP-diacylglycerol--glycerol-3-phosphate 3-phosphatidyltransferase synthesizes phosphatidylglycerophosphate (PGP). Sixth, phosphatidylglycerophosphatase and protein-tyrosine phosphatase dephosphorylates PGP to form phosphatidylglycerol (PG). Last, cardiolipin synthase catalyzes the synthesis of cardiolipin by transferring a phosphatidyl group from a second CDP-diacylglycerol to PG. It requires a divalent metal cation cofactor.

## Reactions among these elements
1. Dihydroxyacetone phosphate + NADH => Glycerol 3-phosphate + NAD; catalyst: Glycerol-3-phosphate dehydrogenase [NAD(+)], cytoplasmic (GPD1)

## Proteins
Glycerol-3-phosphate dehydrogenase [NAD(+)], cytoplasmic (GPD1, P21695); 1-Acyl-sn-glycerol-3-phosphate acyltransferase epsilon (AGPAT5, Q9NUQ2); Phosphatidate cytidylyltransferase 2 (CDS2, O95674); CDP-diacylglycerol--glycerol-3-phosphate 3-phosphatidyltransferase, mitochondrial (PGS1, Q32NB8); Phosphatidylglycerophosphatase and protein-tyrosine phosphatase 1 (PTPMT1, Q8WUK0); Cardiolipin synthase (CRLS1, Q9UJA2); Glycerol-3-phosphate acyltransferase

## Genes in the diagram
GPAM

## Metabolites
Anteisopentadecanoyl-CoA; Coenzyme A; Cytidine monophosphate; Cytidine triphosphate; Dihydroxyacetone phosphate; Glycerol 3-phosphate; Hydrogen Ion; NAD; NADH; PG(16:0/16:0); Phosphate; Pyrophosphate; Stearoyl-CoA; Water

## References
PMID 16678169, PMID 21173190, PMID 22409430, PMID 16460752, PMID 24549054, PMID 7772607, PMID 14702039, PMID 17974005